One subsystem of AGORA2 Klebsiella pneumoniae JH1, a genome-scale metabolic model of Klebsiella pneumoniae JH1, version 2.01: 5 reactions and 9 genes.
Reactions are grouped by the subsystem they have in other AGORA2 strains.

- 2,3-Dihydroxybenzoate + ATP + H+ => (2,3-Dihydroxybenzoyl)adenylate + Diphosphate in the cytoplasm. 2,3-dihydroxybenzoate adenylate synthase (EC 2.7.7.58), encoded by JH1_RS0117285.
- Malonate + H+ => Acetate + CO2 in the cytoplasm. Malonate decarboxylase (EC 4.1.1.89), encoded by JH1_RS0106125 and unknown gene and JH1_RS0106115 and unknown gene and JH1_RS0106110 and unknown gene and JH1_RS0106105.
- NADP+ + Protein dithiol <=> H+ + NADPH + Protein disulfide in the cytoplasm. NADPH protein-disulfide oxidoreductase, encoded by JH1_RS0118205.
- ATP + Dephospho-CoA + H+ <=> Adenine + 2-(5-triphosphoribosyl)-3-dephospho-CoA in the cytoplasm. triphosphoribosyl-dephospho-CoA synthase, encoded by WP_002913827.1 or JH1_RS0108930.
- H2O + Peptide-L-methionine + Oxidized thioredoxin <=> Peptide-L-methionine (R)-S-oxide + Reduced thioredoxin in the cytoplasm. Peptide-methionine thioredoxin-disulfide S-oxidoreductase, encoded by JH1_RS0123795.

Subsystem: Others